Ubiquinone and other terpenoid-quinone biosynthesis in Bifidobacterium animalis subsp. lactis (strain V9)
Subsystem of Path2Models BMID000000140415, a genome-scale metabolic model of Bifidobacterium animalis subsp. lactis (strain V9). It holds 5 reactions and 4 genes.
The model assigns no subsystems; reactions are grouped by the KEGG pathway of their KEGG reaction, so a group may be only a fragment of its pathway. Arrows are two-way because the pipeline did not curate directions.

1. 2-polyprenylphenol,NADPH:oxygen oxidoreductase (6-hydroxylating)
   H2O + NADP(+) + 2-Polyprenyl-6-hydroxyphenol ⇌ H(+) + dioxygen + 2-Polyprenylphenol + NADPH  (intracellular)
   Genes: BalV_0193

2. R04987, EC 1.14.13.-
   3-(all-trans-octaprenyl)benzene-1,2-diol + H2O + NADP(+) ⇌ H(+) + 2-octaprenylphenol + dioxygen + NADPH  (intracellular)
   Genes: BalV_0193

3. all-trans-polyprenyl diphosphate:1,4-dihydroxy-2-naphthoate polyprenyltransferase, EC 2.5.1.74
   1,4-dihydroxy-2-naphthoate + all-trans-Octaprenyl diphosphate ⇌ diphosphate(3-) + CO(2) + 2-Demethylmenaquinone  (intracellular)
   Genes: BalV_0427

4. R06858, EC 2.5.1.-
   1,4-dihydroxy-2-naphthoate + Phytyl diphosphate ⇌ diphosphate(3-) + CO(2) + demethylphylloquinone  (intracellular)
   Genes: BalV_0427

5. L-tyrosine:2-oxoglutarate aminotransferase, EC 2.6.1.1, 2.6.1.5, 2.6.1.57, 2.6.1.9
   2-oxoglutarate + L-tyrosine zwitterion ⇌ 3-(4-hydroxyphenyl)pyruvate + L-glutamate  (intracellular)
   Genes: BalV_0248 or BalV_1188

Genes: BalV_0193, BalV_0427, BalV_0248, BalV_1188